AGORA2 Escherichia coli KTE141: Transport, periplasmatic (part 1 of 6)
Organism: Escherichia coli KTE141
1135 reactions.

1. 1,5-Diaminopentane diffusion extracellular to periplasm (15DAPtex)
   1,5-Diaminopentane [extracellular space] ⇌ 1,5-Diaminopentane [periplasm]

2. Lysine/Cadaverine antiporter, periplasmatic (CADVtpp)
   1,5-Diaminopentane [cytosol] + H+ [periplasm] + L-lysine [periplasm] ⇌ 1,5-Diaminopentane [periplasm] + H+ [cytosol] + L-lysine [cytosol]

3. L-lysine reversible transport via proton symport, periplasmatic (LYSt2rpp)
   H+ [periplasm] + L-lysine [periplasm] ⇌ H+ [cytosol] + L-lysine [cytosol]

4. L-lysine transport out via proton antiport (cytoplasm to extracellular), periplasmatic (LYSt3pp)
   H+ [periplasm] + L-lysine [cytosol] → H+ [cytosol] + L-lysine [periplasm]

5. L-lysine diffusion extracellular to periplasm (LYS_Ltex)
   L-lysine [extracellular space] ⇌ L-lysine [periplasm]

6. 1,5-Diaminopentane (cadaverine) export, periplasmatic (15DAPtpp)
   1,5-Diaminopentane [cytosol] → 1,5-Diaminopentane [periplasm]

7. 1-hydroxy S-ibuprofen-glucuronide diffusion extracellular to periplasm (1HIBUPGLU_Stex)
   1-hydroxy S-ibuprofen-glucuronide [extracellular space] ⇌ 1-hydroxy S-ibuprofen-glucuronide [periplasm]

8. Glucuronate transport in via proton symport (in),1-hydroxy S-ibuprofen-glucuronide, periplasmatic (1HIBUPGLU_St2pp)
   1-hydroxy S-ibuprofen-glucuronide [periplasm] + H+ [periplasm] → 1-hydroxy S-ibuprofen-glucuronide [cytosol] + H+ [cytosol]

9. beta-glucuronidase reaction product export,1-hydroxy S-ibuprofen, periplasmatic (1HIBUP_Stepp)
   1-hydroxy S-ibuprofen [cytosol] → 1-hydroxy S-ibuprofen [periplasm]

10. 1-hydroxy S-ibuprofen diffusion extracellular to periplasm (1HIBUP_Stex)
   1-hydroxy S-ibuprofen [extracellular space] ⇌ 1-hydroxy S-ibuprofen [periplasm]

11. 1-OH-midazolam-glucuronide diffusion extracellular to periplasm (1HMDGLUCtex)
   1-OH-midazolam-glucuronide [extracellular space] ⇌ 1-OH-midazolam-glucuronide [periplasm]

12. Glucuronate transport in via proton symport 1-OH-midazolam-glucuronide, periplasmatic (1HMDGLUCt2pp)
   1-OH-midazolam-glucuronide [periplasm] + H+ [periplasm] → 1-OH-midazolam-glucuronide [cytosol] + H+ [cytosol]

13. beta-glucuronidase reaction product export 1-OH-midazolam, periplasmatic (1OHMDZtepp)
   1-OH-midazolam [cytosol] → 1-OH-midazolam [periplasm]

14. 1-OH-midazolam diffusion extracellular to periplasm (1OHMDZtex)
   1-OH-midazolam [extracellular space] ⇌ 1-OH-midazolam [periplasm]

15. 2-Dehydro-3-deoxy-D-gluconate diffusion extracellular to periplasm (2DDGLCNtex)
   2-Dehydro-3-deoxy-D-gluconate [extracellular space] ⇌ 2-Dehydro-3-deoxy-D-gluconate [periplasm]

16. 2-dehydro-3-deoxy-D-gluconate transport via proton symport, reversible, periplasmatic (DDGLCNt2rpp)
   2-Dehydro-3-deoxy-D-gluconate [periplasm] + H+ [periplasm] ⇌ 2-Dehydro-3-deoxy-D-gluconate [cytosol] + H+ [cytosol]

17. 2-Demethylmenaquinone 8 diffusion extracellular to periplasm (2DMMQ8tex)
   2-Demethylmenaquinone 8 [extracellular space] ⇌ 2-Demethylmenaquinone 8 [periplasm]

18. 2-Demethylmenaquinone 8 uptake via ABC transporter, periplasmatic (2DMMQ8abcpp)
   2-Demethylmenaquinone 8 [periplasm] + ATP [cytosol] + H2O [cytosol] → 2-Demethylmenaquinone 8 [cytosol] + ADP [cytosol] + H+ [cytosol] + phosphate [cytosol]

19. 2-hydroxy-atorvastatin-acyl-glucuronide diffusion extracellular to periplasm (2HATVACIDGLUCtex)
   2-hydroxy-atorvastatin-acyl-glucuronide [extracellular space] ⇌ 2-hydroxy-atorvastatin-acyl-glucuronide [periplasm]

20. Glucuronate transport in via proton symport 2-hydroxy-atorvastatin-acyl-glucuronide, periplasmatic (2HATVACIDGLUCt2pp)
   2-hydroxy-atorvastatin-acyl-glucuronide [periplasm] + H+ [periplasm] → 2-hydroxy-atorvastatin-acyl-glucuronide [cytosol] + H+ [cytosol]

21. beta-glucuronidase reaction product export 2-hydroxy-atorvastatin-acid / ortho-hydroxy-atorvastatin acid, periplasmatic (2HATVACIDtepp)
   2-hydroxy-atorvastatin-acid / ortho-hydroxy-atorvastatin acid [cytosol] → 2-hydroxy-atorvastatin-acid / ortho-hydroxy-atorvastatin acid [periplasm]

22. 2-hydroxy-atorvastatin-acid / ortho-hydroxy-atorvastatin acid diffusion extracellular to periplasm (2HATVACIDtex)
   2-hydroxy-atorvastatin-acid / ortho-hydroxy-atorvastatin acid [extracellular space] ⇌ 2-hydroxy-atorvastatin-acid / ortho-hydroxy-atorvastatin acid [periplasm]

23. 2-hydroxy-atorvastatin-lactone-glucuronide diffusion extracellular to periplasm (2HATVLACGLUCtex)
   2-hydroxy-atorvastatin-lactone-glucuronide [extracellular space] ⇌ 2-hydroxy-atorvastatin-lactone-glucuronide [periplasm]

24. Glucuronate transport in via proton symport 2-hydroxy-atorvastatin-lactone-glucuronide, periplasmatic (2HATVLACGLUCt2pp)
   2-hydroxy-atorvastatin-lactone-glucuronide [periplasm] + H+ [periplasm] → 2-hydroxy-atorvastatin-lactone-glucuronide [cytosol] + H+ [cytosol]

25. beta-glucuronidase reaction product export 2-hydroxy-atorvastatin-lactone / ortho-hydroxy-atorvastatin lactone, periplasmatic (2HATVLACtepp)
   2-hydroxy-atorvastatin-lactone / ortho-hydroxy-atorvastatin lactone [cytosol] → 2-hydroxy-atorvastatin-lactone / ortho-hydroxy-atorvastatin lactone [periplasm]

26. 2-hydroxy-atorvastatin-lactone / ortho-hydroxy-atorvastatin lactone diffusion extracellular to periplasm (2HATVLACtex)
   2-hydroxy-atorvastatin-lactone / ortho-hydroxy-atorvastatin lactone [extracellular space] ⇌ 2-hydroxy-atorvastatin-lactone / ortho-hydroxy-atorvastatin lactone [periplasm]

27. 2-hydroxy S-ibuprofen-glucuronide diffusion extracellular to periplasm (2HIBUPGLU_Stex)
   2-hydroxy S-ibuprofen-glucuronide [extracellular space] ⇌ 2-hydroxy S-ibuprofen-glucuronide [periplasm]

28. Glucuronate transport in via proton symport (in),2-hydroxy S-ibuprofen-glucuronide, periplasmatic (2HIBUPGLU_St2pp)
   2-hydroxy S-ibuprofen-glucuronide [periplasm] + H+ [periplasm] → 2-hydroxy S-ibuprofen-glucuronide [cytosol] + H+ [cytosol]

29. beta-glucuronidase reaction product export,2-hydroxy-S-ibuprofen, periplasmatic (2HIBUP_Stepp)
   2-hydroxy-S-ibuprofen [cytosol] → 2-hydroxy-S-ibuprofen [periplasm]

30. 2-hydroxy-S-ibuprofen diffusion extracellular to periplasm (2HIBUP_Stex)
   2-hydroxy-S-ibuprofen [extracellular space] ⇌ 2-hydroxy-S-ibuprofen [periplasm]

31. 2-Oxobutanoate diffusion extracellular to periplasm (2OBUTtex)
   2-Oxobutanoate [extracellular space] ⇌ 2-Oxobutanoate [periplasm]

32. 2-Oxobutanoate transport via proton symport, reversible, periplasmatic (2OBUTt2rpp)
   2-Oxobutanoate [periplasm] + H+ [periplasm] ⇌ 2-Oxobutanoate [cytosol] + H+ [cytosol]

33. 2-Hydroxy Carbamazepine Glucuronide diffusion extracellular to periplasm (2OH_CBZ_GLCtex)
   2-Hydroxy Carbamazepine Glucuronide [extracellular space] ⇌ 2-Hydroxy Carbamazepine Glucuronide [periplasm]

34. Glucuronate transport in via proton symport 2-Hydroxy Carbamazepine Glucuronide, periplasmatic (2OH_CBZ_GLCt2pp)
   2-Hydroxy Carbamazepine Glucuronide [periplasm] + H+ [periplasm] → 2-Hydroxy Carbamazepine Glucuronide [cytosol] + H+ [cytosol]

35. beta-glucuronidase reaction product export 2-Hydroxycarbamazepine, periplasmatic (2OH_CBZtepp)
   2-Hydroxycarbamazepine [cytosol] → 2-Hydroxycarbamazepine [periplasm]

36. 2-Hydroxycarbamazepine diffusion extracellular to periplasm (2OH_CBZtex)
   2-Hydroxycarbamazepine [extracellular space] ⇌ 2-Hydroxycarbamazepine [periplasm]

37. 2-Hydroxymetronidazole Glucuronide diffusion extracellular to periplasm (2OH_MTZ_GLCtex)
   2-Hydroxymetronidazole Glucuronide [extracellular space] ⇌ 2-Hydroxymetronidazole Glucuronide [periplasm]

38. Glucuronate transport in via proton symport 2-Hydroxymetronidazole Glucuronide, periplasmatic (2OH_MTZ_GLCt2pp)
   2-Hydroxymetronidazole Glucuronide [periplasm] + H+ [periplasm] → 2-Hydroxymetronidazole Glucuronide [cytosol] + H+ [cytosol]

39. beta-glucuronidase reaction product export 2-Hydroxymetronidazole, periplasmatic (2OH_MTZtepp)
   2-Hydroxymetronidazole [cytosol] → 2-Hydroxymetronidazole [periplasm]

40. 2-Hydroxymetronidazole diffusion extracellular to periplasm (2OH_MTZtex)
   2-Hydroxymetronidazole [extracellular space] ⇌ 2-Hydroxymetronidazole [periplasm]

41. 3-hydroxy S-ibuprofen-glucuronide diffusion extracellular to periplasm (3HIBUPGLU_Stex)
   3-hydroxy S-ibuprofen-glucuronide [extracellular space] ⇌ 3-hydroxy S-ibuprofen-glucuronide [periplasm]

42. Glucuronate transport in via proton symport (in),3-hydroxy S-ibuprofen-glucuronide, periplasmatic (3HIBUPGLU_St2pp)
   3-hydroxy S-ibuprofen-glucuronide [periplasm] + H+ [periplasm] → 3-hydroxy S-ibuprofen-glucuronide [cytosol] + H+ [cytosol]

43. beta-glucuronidase reaction product export,3-hydroxy S-ibuprofen, periplasmatic (3HIBUP_Stepp)
   3-hydroxy S-ibuprofen [cytosol] → 3-hydroxy S-ibuprofen [periplasm]

44. 3-hydroxy S-ibuprofen diffusion extracellular to periplasm (3HIBUP_Stex)
   3-hydroxy S-ibuprofen [extracellular space] ⇌ 3-hydroxy S-ibuprofen [periplasm]

45. beta-glucuronidase reaction product export 3-methoxy-acetaminophen, periplasmatic (3MEACMPtepp)
   3-methoxy-acetaminophen [cytosol] → 3-methoxy-acetaminophen [periplasm]

46. 3-methoxy-acetaminophen diffusion extracellular to periplasm (3MEACMPtex)
   3-methoxy-acetaminophen [extracellular space] ⇌ 3-methoxy-acetaminophen [periplasm]

47. 3-Hydroxy Carbamazepine Glucuronide diffusion extracellular to periplasm (3OH_CBZ_GLCtex)
   3-Hydroxy Carbamazepine Glucuronide [extracellular space] ⇌ 3-Hydroxy Carbamazepine Glucuronide [periplasm]

48. Glucuronate transport in via proton symport 3-Hydroxy Carbamazepine Glucuronide, periplasmatic (3OH_CBZ_GLCt2pp)
   3-Hydroxy Carbamazepine Glucuronide [periplasm] + H+ [periplasm] → 3-Hydroxy Carbamazepine Glucuronide [cytosol] + H+ [cytosol]

49. beta-glucuronidase reaction product export 3-Hydroxycarbamazepine, periplasmatic (3OH_CBZtepp)
   3-Hydroxycarbamazepine [cytosol] → 3-Hydroxycarbamazepine [periplasm]

50. 3-Hydroxycarbamazepine diffusion extracellular to periplasm (3OH_CBZtex)
   3-Hydroxycarbamazepine [extracellular space] ⇌ 3-Hydroxycarbamazepine [periplasm]

51. 3-Hydroxydesloratadine Glucuronide diffusion extracellular to periplasm (3OH_DLOR_GLCtex)
   3-Hydroxydesloratadine Glucuronide [extracellular space] ⇌ 3-Hydroxydesloratadine Glucuronide [periplasm]

52. Glucuronate transport in via proton symport 3-Hydroxydesloratadine Glucuronide, periplasmatic (3OH_DLOR_GLCt2pp)
   3-Hydroxydesloratadine Glucuronide [periplasm] + H+ [periplasm] → 3-Hydroxydesloratadine Glucuronide [cytosol] + H+ [cytosol]

53. beta-glucuronidase reaction product export 3-Hydroxydesloratadine, periplasmatic (3OH_DLORtepp)
   3-Hydroxydesloratadine [cytosol] → 3-Hydroxydesloratadine [periplasm]

54. 3-Hydroxydesloratadine diffusion extracellular to periplasm (3OH_DLORtex)
   3-Hydroxydesloratadine [extracellular space] ⇌ 3-Hydroxydesloratadine [periplasm]

55. 3-Hydroxy N-Desethylamiodarone Glucuronide (3-Hydroxy_MDEA_Glc) (M15) diffusion extracellular to periplasm (3OH_MDEA_GLCtex)
   3-Hydroxy N-Desethylamiodarone Glucuronide (3-Hydroxy_MDEA_Glc) (M15) [extracellular space] ⇌ 3-Hydroxy N-Desethylamiodarone Glucuronide (3-Hydroxy_MDEA_Glc) (M15) [periplasm]

56. Glucuronate transport in via proton symport 3-Hydroxy N-Desethylamiodarone Glucuronide (3-Hydroxy_MDEA_Glc) (M15), periplasmatic (3OH_MDEA_GLCt2pp)
   3-Hydroxy N-Desethylamiodarone Glucuronide (3-Hydroxy_MDEA_Glc) (M15) [periplasm] + H+ [periplasm] → 3-Hydroxy N-Desethylamiodarone Glucuronide (3-Hydroxy_MDEA_Glc) (M15) [cytosol] + H+ [cytosol]

57. beta-glucuronidase reaction product export 3-Hydroxy N-Desethylamiodarone (3-Hydroxy_MDEA) (M8), periplasmatic (3OH_MDEAtepp)
   3-Hydroxy N-Desethylamiodarone (3-Hydroxy_MDEA) (M8) [cytosol] → 3-Hydroxy N-Desethylamiodarone (3-Hydroxy_MDEA) (M8) [periplasm]

58. 3-Hydroxy N-Desethylamiodarone (3-Hydroxy_MDEA) (M8) diffusion extracellular to periplasm (3OH_MDEAtex)
   3-Hydroxy N-Desethylamiodarone (3-Hydroxy_MDEA) (M8) [extracellular space] ⇌ 3-Hydroxy N-Desethylamiodarone (3-Hydroxy_MDEA) (M8) [periplasm]

59. 3-Hydroxymorphinan O-Glucuronide diffusion extracellular to periplasm (3OH_MXN_GLCtex)
   3-Hydroxymorphinan O-Glucuronide [extracellular space] ⇌ 3-Hydroxymorphinan O-Glucuronide [periplasm]

60. Glucuronate transport in via proton symport 3-Hydroxymorphinan O-Glucuronide, periplasmatic (3OH_MXN_GLCt2pp)
   3-Hydroxymorphinan O-Glucuronide [periplasm] + H+ [periplasm] → 3-Hydroxymorphinan O-Glucuronide [cytosol] + H+ [cytosol]

61. beta-glucuronidase reaction product export 3-Hydroxymorphinan, periplasmatic (3OH_MXNtepp)
   3-Hydroxymorphinan [cytosol] → 3-Hydroxymorphinan [periplasm]

62. 3-Hydroxymorphinan diffusion extracellular to periplasm (3OH_MXNtex)
   3-Hydroxymorphinan [extracellular space] ⇌ 3-Hydroxymorphinan [periplasm]

63. 4-Aminobutanoate diffusion extracellular to periplasm (4ABUTtex)
   4-Aminobutanoate [extracellular space] ⇌ 4-Aminobutanoate [periplasm]

64. 4-aminobutyrate reversible transport in via proton symport, irreversible, periplasmatic (ABUTt2pp)
   4-Aminobutanoate [periplasm] + H+ [periplasm] → 4-Aminobutanoate [cytosol] + H+ [cytosol]

65. 4-aminobutyrate/glutamate antiport, periplasmatic (GLUABUTt7pp)
   4-Aminobutanoate [cytosol] + L-glutamate [periplasm] ⇌ 4-Aminobutanoate [periplasm] + L-glutamate [cytosol]

66. 4-Aminobenzoate diffusion extracellular to periplasm (4ABZtex)
   4-Aminobenzoate [extracellular space] ⇌ 4-Aminobenzoate [periplasm]

67. 4-aminobenzoic acid transport via proton symport, periplasmatic (4ABZt2pp)
   4-Aminobenzoate [periplasm] + H+ [periplasm] → 4-Aminobenzoate [cytosol] + H+ [cytosol]

68. 4-Dehydroxytempol 1-O-Glucuronide diffusion extracellular to periplasm (4DH_TPNO_1GLCtex)
   4-Dehydroxytempol 1-O-Glucuronide [extracellular space] ⇌ 4-Dehydroxytempol 1-O-Glucuronide [periplasm]

69. Glucuronate transport in via proton symport 4-Dehydroxytempol 1-O-Glucuronide, periplasmatic (4DH_TPNO_1GLCt2pp)
   4-Dehydroxytempol 1-O-Glucuronide [periplasm] + H+ [periplasm] → 4-Dehydroxytempol 1-O-Glucuronide [cytosol] + H+ [cytosol]

70. beta-glucuronidase reaction product export 4-Dehydroxytempol, periplasmatic (4DH_TPNOtepp)
   4-Dehydroxytempol [cytosol] → 4-Dehydroxytempol [periplasm]

71. 4-Dehydroxytempol diffusion extracellular to periplasm (4DH_TPNOtex)
   4-Dehydroxytempol [extracellular space] ⇌ 4-Dehydroxytempol [periplasm]

72. 4-OH-midazolam-glucuronide diffusion extracellular to periplasm (4HMDGLUCtex)
   4-OH-midazolam-glucuronide [extracellular space] ⇌ 4-OH-midazolam-glucuronide [periplasm]

73. Glucuronate transport in via proton symport 4-OH-midazolam-glucuronide, periplasmatic (4HMDGLUCt2pp)
   4-OH-midazolam-glucuronide [periplasm] + H+ [periplasm] → 4-OH-midazolam-glucuronide [cytosol] + H+ [cytosol]

74. beta-glucuronidase reaction product export 4-OH-midazolam, periplasmatic (4OHMDZtepp)
   4-OH-midazolam [cytosol] → 4-OH-midazolam [periplasm]

75. 4-OH-midazolam diffusion extracellular to periplasm (4OHMDZtex)
   4-OH-midazolam [extracellular space] ⇌ 4-OH-midazolam [periplasm]

76. 4-Hydroxydiclofenac Glucuronide diffusion extracellular to periplasm (4OH_DCF_GLCtex)
   4-Hydroxydiclofenac Glucuronide [extracellular space] ⇌ 4-Hydroxydiclofenac Glucuronide [periplasm]

77. Glucuronate transport in via proton symport 4-Hydroxydiclofenac Glucuronide, periplasmatic (4OH_DCF_GLCt2pp)
   4-Hydroxydiclofenac Glucuronide [periplasm] + H+ [periplasm] → 4-Hydroxydiclofenac Glucuronide [cytosol] + H+ [cytosol]

78. beta-glucuronidase reaction product export 4-Hydroxydiclofenac, periplasmatic (4OH_DCFtepp)
   4-Hydroxydiclofenac [cytosol] → 4-Hydroxydiclofenac [periplasm]

79. 4-Hydroxydiclofenac diffusion extracellular to periplasm (4OH_DCFtex)
   4-Hydroxydiclofenac [extracellular space] ⇌ 4-Hydroxydiclofenac [periplasm]

80. 4-Hydroxybenzyl Ketoprofen Glucuronide diffusion extracellular to periplasm (4OH_KP_GLCtex)
   4-Hydroxybenzyl Ketoprofen Glucuronide [extracellular space] ⇌ 4-Hydroxybenzyl Ketoprofen Glucuronide [periplasm]

81. Glucuronate transport in via proton symport 4-Hydroxybenzyl Ketoprofen Glucuronide, periplasmatic (4OH_KP_GLCt2pp)
   4-Hydroxybenzyl Ketoprofen Glucuronide [periplasm] + H+ [periplasm] → 4-Hydroxybenzyl Ketoprofen Glucuronide [cytosol] + H+ [cytosol]

82. beta-glucuronidase reaction product export 4-Hydroxybenzyl Ketoprofen, periplasmatic (4OH_KPtepp)
   4-Hydroxybenzyl Ketoprofen [cytosol] → 4-Hydroxybenzyl Ketoprofen [periplasm]

83. 4-Hydroxybenzyl Ketoprofen diffusion extracellular to periplasm (4OH_KPtex)
   4-Hydroxybenzyl Ketoprofen [extracellular space] ⇌ 4-Hydroxybenzyl Ketoprofen [periplasm]

84. 4-Hydroxy Levamisole Glucuronide diffusion extracellular to periplasm (4OH_LEVOLE_GLCtex)
   4-Hydroxy Levamisole Glucuronide [extracellular space] ⇌ 4-Hydroxy Levamisole Glucuronide [periplasm]

85. Glucuronate transport in via proton symport 4-Hydroxy Levamisole Glucuronide, periplasmatic (4OH_LEVOLE_GLCt2pp)
   4-Hydroxy Levamisole Glucuronide [periplasm] + H+ [periplasm] → 4-Hydroxy Levamisole Glucuronide [cytosol] + H+ [cytosol]

86. beta-glucuronidase reaction product export 4-Hydroxy Levamisole (M1), periplasmatic (4OH_LEVOLEtepp)
   4-Hydroxy Levamisole (M1) [cytosol] → 4-Hydroxy Levamisole (M1) [periplasm]

87. 4-Hydroxy Levamisole (M1) diffusion extracellular to periplasm (4OH_LEVOLEtex)
   4-Hydroxy Levamisole (M1) [extracellular space] ⇌ 4-Hydroxy Levamisole (M1) [periplasm]

88. 4-Hydroxymethamphetamine Glucuronide diffusion extracellular to periplasm (4OH_METH_GLCtex)
   4-Hydroxymethamphetamine Glucuronide [extracellular space] ⇌ 4-Hydroxymethamphetamine Glucuronide [periplasm]

89. Glucuronate transport in via proton symport 4-Hydroxymethamphetamine Glucuronide, periplasmatic (4OH_METH_GLCt2pp)
   4-Hydroxymethamphetamine Glucuronide [periplasm] + H+ [periplasm] → 4-Hydroxymethamphetamine Glucuronide [cytosol] + H+ [cytosol]

90. beta-glucuronidase reaction product export 4-Hydroxymethamphetamine, periplasmatic (4OH_METHtepp)
   4-Hydroxymethamphetamine [cytosol] → 4-Hydroxymethamphetamine [periplasm]

91. 4-Hydroxymethamphetamine diffusion extracellular to periplasm (4OH_METHtex)
   4-Hydroxymethamphetamine [extracellular space] ⇌ 4-Hydroxymethamphetamine [periplasm]

92. 4-Hydroxypropranolol Glucuronide diffusion extracellular to periplasm (4OH_PROPL_GLCtex)
   4-Hydroxypropranolol Glucuronide [extracellular space] ⇌ 4-Hydroxypropranolol Glucuronide [periplasm]

93. Glucuronate transport in via proton symport 4-Hydroxypropranolol Glucuronide, periplasmatic (4OH_PROPL_GLCt2pp)
   4-Hydroxypropranolol Glucuronide [periplasm] + H+ [periplasm] → 4-Hydroxypropranolol Glucuronide [cytosol] + H+ [cytosol]

94. beta-glucuronidase reaction product export 4-Hydroxypropanolol, periplasmatic (4OH_PROPLtepp)
   4-Hydroxypropanolol [cytosol] → 4-Hydroxypropanolol [periplasm]

95. 4-Hydroxypropanolol diffusion extracellular to periplasm (4OH_PROPLtex)
   4-Hydroxypropanolol [extracellular space] ⇌ 4-Hydroxypropanolol [periplasm]

96. 4-Hydroxy Triazolam Glucuronide diffusion extracellular to periplasm (4OH_TRZ_GLCtex)
   4-Hydroxy Triazolam Glucuronide [extracellular space] ⇌ 4-Hydroxy Triazolam Glucuronide [periplasm]

97. Glucuronate transport in via proton symport 4-Hydroxy Triazolam Glucuronide, periplasmatic (4OH_TRZ_GLCt2pp)
   4-Hydroxy Triazolam Glucuronide [periplasm] + H+ [periplasm] → 4-Hydroxy Triazolam Glucuronide [cytosol] + H+ [cytosol]

98. beta-glucuronidase reaction product export 4-Hydroxytriazolam, periplasmatic (4OH_TRZtepp)
   4-Hydroxytriazolam [cytosol] → 4-Hydroxytriazolam [periplasm]

99. 4-Hydroxytriazolam diffusion extracellular to periplasm (4OH_TRZtex)
   4-Hydroxytriazolam [extracellular space] ⇌ 4-Hydroxytriazolam [periplasm]

100. 4-Hydroxyvoriconazole Glucuronide diffusion extracellular to periplasm (4OH_VCZ_GLCtex)
   4-Hydroxyvoriconazole Glucuronide [extracellular space] ⇌ 4-Hydroxyvoriconazole Glucuronide [periplasm]

101. Glucuronate transport in via proton symport 4-Hydroxyvoriconazole Glucuronide, periplasmatic (4OH_VCZ_GLCt2pp)
   4-Hydroxyvoriconazole Glucuronide [periplasm] + H+ [periplasm] → 4-Hydroxyvoriconazole Glucuronide [cytosol] + H+ [cytosol]

102. beta-glucuronidase reaction product export 4-Hydroxyvoriconazole, periplasmatic (4OH_VCZtepp)
   4-Hydroxyvoriconazole [cytosol] → 4-Hydroxyvoriconazole [periplasm]

103. 4-Hydroxyvoriconazole diffusion extracellular to periplasm (4OH_VCZtex)
   4-Hydroxyvoriconazole [extracellular space] ⇌ 4-Hydroxyvoriconazole [periplasm]

104. 5-aminosalicylic acid (Mesalamine) diffusion extracellular to periplasm (5ASAtex)
   5-Aminosalicylic Acid (Mesalamine) [extracellular space] ⇌ 5-Aminosalicylic Acid (Mesalamine) [periplasm]

105. 5-aminosalicylic acid permease, periplasmatic (5ASAppp)
   5-Aminosalicylic Acid (Mesalamine) [periplasm] ⇌ 5-Aminosalicylic Acid (Mesalamine) [cytosol]

106. 5-Fluorouracil diffusion extracellular to periplasm (5FURAtex)
   5-Fluorouracil [extracellular space] ⇌ 5-Fluorouracil [periplasm]

107. 5-Fluorouracil transport via Faciliated Diffusion, periplasmatic (5FURAtpp)
   5-Fluorouracil [periplasm] ⇌ 5-Fluorouracil [cytosol]

108. 5-Methyltetrahydrofolate diffusion extracellular to periplasm (5MTHFtex)
   5-Methyltetrahydrofolate [extracellular space] ⇌ 5-Methyltetrahydrofolate [periplasm]

109. 5-hydroxy-fluvastatin-glucuronide diffusion extracellular to periplasm (5OHFVSGLUtex)
   5-hydroxy-fluvastatin-glucuronide [extracellular space] ⇌ 5-hydroxy-fluvastatin-glucuronide [periplasm]

110. Glucuronate transport in via proton symport 5-hydroxy-fluvastatin-glucuronide, periplasmatic (5OHFVSGLUt2pp)
   5-hydroxy-fluvastatin-glucuronide [periplasm] + H+ [periplasm] → 5-hydroxy-fluvastatin-glucuronide [cytosol] + H+ [cytosol]

111. beta-glucuronidase reaction product export 5-hydroxy-fluvastatin, periplasmatic (5OHFVStepp)
   5-hydroxy-fluvastatin [cytosol] → 5-hydroxy-fluvastatin [periplasm]

112. 5-hydroxy-fluvastatin diffusion extracellular to periplasm (5OHFVStex)
   5-hydroxy-fluvastatin [extracellular space] ⇌ 5-hydroxy-fluvastatin [periplasm]

113. 5-Hydroxy-Sulfapyridine-O-Glucuronide diffusion extracellular to periplasm (5OH_SULFP_GLCtex)
   5-Hydroxy-Sulfapyridine-O-Glucuronide [extracellular space] ⇌ 5-Hydroxy-Sulfapyridine-O-Glucuronide [periplasm]

114. Glucuronate transport in via proton symport 5-Hydroxy-Sulfapyridine-O-Glucuronide, periplasmatic (5OH_SULFP_GLCt2pp)
   5-Hydroxy-Sulfapyridine-O-Glucuronide [periplasm] + H+ [periplasm] → 5-Hydroxy-Sulfapyridine-O-Glucuronide [cytosol] + H+ [cytosol]

115. beta-glucuronidase reaction product export 5-Hydroxy-Sulfapyridine, periplasmatic (5OH_SULFPtepp)
   5-Hydroxy-Sulfapyridine [cytosol] → 5-Hydroxy-Sulfapyridine [periplasm]

116. 5-Hydroxy-Sulfapyridine diffusion extracellular to periplasm (5OH_SULFPtex)
   5-Hydroxy-Sulfapyridine [extracellular space] ⇌ 5-Hydroxy-Sulfapyridine [periplasm]

117. 6-beta-OH-gliclazide-glucuronide diffusion extracellular to periplasm (6BHGLZGLCtex)
   6-beta-OH-gliclazide-glucuronide [extracellular space] ⇌ 6-beta-OH-gliclazide-glucuronide [periplasm]

118. Glucuronate transport in via proton symport 6-beta-OH-gliclazide-glucuronide, periplasmatic (6BHGLZGLCt2pp)
   6-beta-OH-gliclazide-glucuronide [periplasm] + H+ [periplasm] → 6-beta-OH-gliclazide-glucuronide [cytosol] + H+ [cytosol]

119. beta-glucuronidase reaction product export 6-beta-OH-gliclazide, periplasmatic (6BHGLZtepp)
   6-beta-OH-gliclazide [cytosol] → 6-beta-OH-gliclazide [periplasm]

120. 6-beta-OH-gliclazide diffusion extracellular to periplasm (6BHGLZtex)
   6-beta-OH-gliclazide [extracellular space] ⇌ 6-beta-OH-gliclazide [periplasm]

121. 6-hydroxy-fluvastatin-glucuronide diffusion extracellular to periplasm (6OHFVSGLUtex)
   6-hydroxy-fluvastatin-glucuronide [extracellular space] ⇌ 6-hydroxy-fluvastatin-glucuronide [periplasm]

122. Glucuronate transport in via proton symport 6-hydroxy-fluvastatin-glucuronide, periplasmatic (6OHFVSGLUt2pp)
   6-hydroxy-fluvastatin-glucuronide [periplasm] + H+ [periplasm] → 6-hydroxy-fluvastatin-glucuronide [cytosol] + H+ [cytosol]

123. beta-glucuronidase reaction product export 6-hydroxy-fluvastatin, periplasmatic (6OHFVStepp)
   6-hydroxy-fluvastatin [cytosol] → 6-hydroxy-fluvastatin [periplasm]

124. 6-hydroxy-fluvastatin diffusion extracellular to periplasm (6OHFVStex)
   6-hydroxy-fluvastatin [extracellular space] ⇌ 6-hydroxy-fluvastatin [periplasm]

125. 7-beta-OH-gliclazide-glucuronide diffusion extracellular to periplasm (7BHGLZGLCtex)
   7-beta-OH-gliclazide-glucuronide [extracellular space] ⇌ 7-beta-OH-gliclazide-glucuronide [periplasm]

126. Glucuronate transport in via proton symport (in),7-beta-OH-gliclazide-glucuronide, periplasmatic (7BHGLZGLCt2pp)
   7-beta-OH-gliclazide-glucuronide [periplasm] + H+ [periplasm] → 7-beta-OH-gliclazide-glucuronide [cytosol] + H+ [cytosol]

127. beta-glucuronidase reaction product export,7-beta-OH-gliclazide, periplasmatic (7BHGLZtepp)
   7-beta-OH-gliclazide [cytosol] → 7-beta-OH-gliclazide [periplasm]

128. 7-beta-OH-gliclazide diffusion extracellular to periplasm (7BHGLZtex)
   7-beta-OH-gliclazide [extracellular space] ⇌ 7-beta-OH-gliclazide [periplasm]

129. 7-Dehydrochenodeoxycholate diffusion extracellular to periplasm (7DHCDCHOLtex)
   7-Dehydrochenodeoxycholate [extracellular space] ⇌ 7-Dehydrochenodeoxycholate [periplasm]

130. 3alpha,12alpha-Dihydroxy-7-oxo-5beta-cholanate diffusion extracellular to periplasm (7OCHOLATEtex)
   3alpha,12alpha-Dihydroxy-7-oxo-5beta-cholanate [extracellular space] ⇌ 3alpha,12alpha-Dihydroxy-7-oxo-5beta-cholanate [periplasm]

131. Bile acid transport, 7-Dehydrocholate, periplasmatic (BIACt4pp)
   3alpha,12alpha-Dihydroxy-7-oxo-5beta-cholanate [periplasm] + H+ [periplasm] ⇌ 3alpha,12alpha-Dihydroxy-7-oxo-5beta-cholanate [cytosol] + H+ [cytosol]

132. 7-hydroxy-Efavirenz Glucuronide diffusion extracellular to periplasm (7OH_EFV_GLCtex)
   7-hydroxy-Efavirenz Glucuronide [extracellular space] ⇌ 7-hydroxy-Efavirenz Glucuronide [periplasm]

133. Glucuronate transport in via proton symport 7-hydroxy-Efavirenz Glucuronide, periplasmatic (7OH_EFV_GLCt2pp)
   7-hydroxy-Efavirenz Glucuronide [periplasm] + H+ [periplasm] → 7-hydroxy-Efavirenz Glucuronide [cytosol] + H+ [cytosol]

134. beta-glucuronidase reaction product export 7-hydroxy-Efavirenz, periplasmatic (7OH_EFVtepp)
   7-hydroxy-Efavirenz [cytosol] → 7-hydroxy-Efavirenz [periplasm]

135. 7-hydroxy-Efavirenz diffusion extracellular to periplasm (7OH_EFVtex)
   7-hydroxy-Efavirenz [extracellular space] ⇌ 7-hydroxy-Efavirenz [periplasm]

136. 8,14-Dihydroxyefavirenz Glucuronide diffusion extracellular to periplasm (814DIOH_EFV_GLCtex)
   8,14-Dihydroxyefavirenz Glucuronide [extracellular space] ⇌ 8,14-Dihydroxyefavirenz Glucuronide [periplasm]

137. Glucuronate transport in via proton symport 8 14-Dihydroxyefavirenz Glucuronide, periplasmatic (814DIOH_EFV_GLCt2pp)
   8,14-Dihydroxyefavirenz Glucuronide [periplasm] + H+ [periplasm] → 8,14-Dihydroxyefavirenz Glucuronide [cytosol] + H+ [cytosol]

138. beta-glucuronidase reaction product export 8 14-Dihydroxyefavirenz, periplasmatic (814DIOH_EFVtepp)
   8,14-Dihydroxyefavirenz [cytosol] → 8,14-Dihydroxyefavirenz [periplasm]

139. 8,14-Dihydroxyefavirenz diffusion extracellular to periplasm (814DIOH_EFVtex)
   8,14-Dihydroxyefavirenz [extracellular space] ⇌ 8,14-Dihydroxyefavirenz [periplasm]

140. 8-hydroxy-Efavirenz Glucuronide diffusion extracellular to periplasm (8OH_EFV_GLCtex)
   8-hydroxy-Efavirenz Glucuronide [extracellular space] ⇌ 8-hydroxy-Efavirenz Glucuronide [periplasm]

141. Glucuronate transport in via proton symport 8-hydroxy-Efavirenz Glucuronide, periplasmatic (8OH_EFV_GLCt2pp)
   8-hydroxy-Efavirenz Glucuronide [periplasm] + H+ [periplasm] → 8-hydroxy-Efavirenz Glucuronide [cytosol] + H+ [cytosol]

142. beta-glucuronidase reaction product export 8-hydroxy-Efavirenz, periplasmatic (8OH_EFVtepp)
   8-hydroxy-Efavirenz [cytosol] → 8-hydroxy-Efavirenz [periplasm]

143. 8-hydroxy-Efavirenz diffusion extracellular to periplasm (8OH_EFVtex)
   8-hydroxy-Efavirenz [extracellular space] ⇌ 8-hydroxy-Efavirenz [periplasm]

144. N-Acetyl-5-Aminosalicylic Acid permease, periplasmatic (AC5ASAppp)
   N-Acetyl-5-Aminosalicylic Acid [cytosol] ⇌ N-Acetyl-5-Aminosalicylic Acid [periplasm]

145. N-Acetyl-5-Aminosalicylic Acid diffusion extracellular to periplasm (AC5ASAtex)
   N-Acetyl-5-Aminosalicylic Acid [extracellular space] ⇌ N-Acetyl-5-Aminosalicylic Acid [periplasm]

146. acetoacetate diffusion extracellular to periplasm (ACACtex)
   Acetoacetate [extracellular space] ⇌ Acetoacetate [periplasm]

147. Acetoacetate Transport via Proton Symport, periplasmatic (ACACt2pp)
   Acetoacetate [periplasm] + H+ [periplasm] ⇌ Acetoacetate [cytosol] + H+ [cytosol]

148. acetaldehyde diffusion extracellular to periplasm (ACALDtex)
   Acetaldehyde [extracellular space] ⇌ Acetaldehyde [periplasm]

149. Acetaldehyde Reversible Transport, periplasmatic (ACALDtpp)
   Acetaldehyde [periplasm] ⇌ Acetaldehyde [cytosol]

150. N-acetyl-D-glucosamine diffusion extracellular to periplasm (ACGAMtex)
   N-acetyl-D-glucosamine [extracellular space] ⇌ N-acetyl-D-glucosamine [periplasm]

151. N-Acetyl-D-glucosamine transport via PEP:Pyr PTS, periplasmatic (ACGAptspp)
   N-acetyl-D-glucosamine [periplasm] + Phosphoenolpyruvate [cytosol] → N-acetyl-D-glucosamine 6-phosphate(2-) [cytosol] + Pyruvate [cytosol]

152. N-Acetylisoniazid permease, periplasmatic (ACISNZDppp)
   N-Acetylisoniazid [cytosol] ⇌ N-Acetylisoniazid [periplasm]

153. N-Acetylisoniazid diffusion extracellular to periplasm (ACISNZDtex)
   N-Acetylisoniazid [extracellular space] ⇌ N-Acetylisoniazid [periplasm]

154. Acetaminophen glucuronide diffusion extracellular to periplasm (ACMPGLUtex)
   Acetaminophen glucuronide [extracellular space] ⇌ Acetaminophen glucuronide [periplasm]

155. Glucuronate transport in via proton symport Acetaminophen glucuronide, periplasmatic (ACMPGLUt2pp)
   Acetaminophen glucuronide [periplasm] + H+ [periplasm] → Acetaminophen glucuronide [cytosol] + H+ [cytosol]

156. Acetaminophen Glucuronide diffusion extracellular to periplasm (ACMP_GLCtex)
   Acetaminophen Glucuronide [extracellular space] ⇌ Acetaminophen Glucuronide [periplasm]

157. Glucuronate transport in via proton symport Acetaminophen Glucuronide, periplasmatic (ACMP_GLCt2pp)
   Acetaminophen Glucuronide [periplasm] + H+ [periplasm] → Acetaminophen Glucuronide [cytosol] + H+ [cytosol]

158. beta-glucuronidase reaction product export Acetaminophen, periplasmatic (ACMPtepp)
   acetaminophen/ paracetamol [cytosol] → acetaminophen/ paracetamol [periplasm]

159. acetaminophen/ paracetamol diffusion extracellular to periplasm (ACMPtex)
   acetaminophen/ paracetamol [extracellular space] ⇌ acetaminophen/ paracetamol [periplasm]

160. Acetyl 4-Aminobenzoylglycine Glucuronide diffusion extracellular to periplasm (AC_AMN_B_GLY_GLCtex)
   Acetyl 4-Aminobenzoylglycine Glucuronide [extracellular space] ⇌ Acetyl 4-Aminobenzoylglycine Glucuronide [periplasm]

161. Glucuronate transport in via proton symport Acetyl 4-Aminobenzoylglycine Glucuronide, periplasmatic (AC_AMN_B_GLY_GLCt2pp)
   Acetyl 4-Aminobenzoylglycine Glucuronide [periplasm] + H+ [periplasm] → Acetyl 4-Aminobenzoylglycine Glucuronide [cytosol] + H+ [cytosol]

162. beta-glucuronidase reaction product export Acetyl 4-Aminobenzoylglycine, periplasmatic (AC_AMN_B_GLYtepp)
   Acetyl 4-Aminobenzoylglycine [cytosol] → Acetyl 4-Aminobenzoylglycine [periplasm]

163. Acetyl 4-Aminobenzoylglycine diffusion extracellular to periplasm (AC_AMN_B_GLYtex)
   Acetyl 4-Aminobenzoylglycine [extracellular space] ⇌ Acetyl 4-Aminobenzoylglycine [periplasm]

164. acetate diffusion extracellular to periplasm (ACtex)
   Acetate [extracellular space] ⇌ Acetate [periplasm]

165. acetate transporter, periplasmatic (ACtrpp)
   Acetate [periplasm] ⇌ Acetate [cytosol]

166. Adenosine diffusion extracellular to periplasm (ADNtex)
   Adenosine [extracellular space] ⇌ Adenosine [periplasm]

167. Adenosine Transport Cnt3, periplasmatic (ADNCNT3tcpp)
   Adenosine [periplasm] + H+ [periplasm] ⇌ Adenosine [cytosol] + H+ [cytosol]

168. Adenosylcobalamin diffusion extracellular to periplasm (ADOCBLtex)
   Adenosylcobalamin [extracellular space] ⇌ Adenosylcobalamin [periplasm]

169. Adenosylcobalamin transport via ABC system, periplasmatic (ADOCBLabcpp)
   Adenosylcobalamin [periplasm] + ATP [cytosol] + H2O [cytosol] → Adenosylcobalamin [cytosol] + ADP [cytosol] + H+ [cytosol] + phosphate [cytosol]

170. Release of B12 by SIMPle Diffusion, periplasmatic (CBLTDepp)
   Adenosylcobalamin [cytosol] → Adenosylcobalamin [periplasm]

171. 2-Oxoglutarate diffusion extracellular to periplasm (AKGtex)
   2-Oxoglutarate [extracellular space] ⇌ 2-Oxoglutarate [periplasm]

172. 2-oxoglutarate reversible transport via symport, periplasmatic (AKGt2rpp)
   2-Oxoglutarate [periplasm] + H+ [periplasm] ⇌ 2-Oxoglutarate [cytosol] + H+ [cytosol]

173. L-alanyl-L-aspartate diffusion extracellular to periplasm (ALAASPtex)
   L-alanyl-L-aspartate [extracellular space] ⇌ L-alanyl-L-aspartate [periplasm]

174. L-alanyl-L-aspartate transport via ABC system, periplasmatic (ALAASPabcpp)
   L-alanyl-L-aspartate [periplasm] + ATP [cytosol] + H2O [cytosol] → ADP [cytosol] + L-alanyl-L-aspartate [cytosol] + H+ [cytosol] + phosphate [cytosol]